# Cardiolipin Biosynthesis CL(18:2(9Z,12Z)/18:3(9Z,12Z,15Z)/20:0/20:0) (SMP0085340, PW086358)

Organism: Caenorhabditis elegans
Category: Metabolic

## Description
Cardiolipin (CL) is an important component of the inner mitochondrial membrane where it constitutes about 20% of the total lipid composition. It is essential for the optimal function of numerous enzymes that are involved in mitochondrial energy metabolism (Wikipedia). Cardiolipin biosynthesis occurs mainly in the mitochondria, but there also exists an alternative synthesis route for CDP-diacylglycerol that takes place in the endoplasmic reticulum. This second route may supplement this pathway. All membrane-localized enzymes are coloured dark green in the image. First, dihydroxyacetone phosphate (or glycerone phosphate) from glycolysis is used by the cytosolic enzyme glycerol-3-phosphate dehydrogenase [NAD(+)] to synthesize sn-glycerol 3-phosphate. Second, the mitochondrial outer membrane enzyme glycerol-3-phosphate acyltransferase esterifies an acyl-group to the sn-1 position of sn-glycerol 3-phosphate to form 1-acyl-sn-glycerol 3-phosphate (lysophosphatidic acid or LPA). Third, the enzyme 1-acyl-sn-glycerol-3-phosphate acyltransferase converts LPA into phosphatidic acid (PA or 1,2-diacyl-sn-glycerol 3-phosphate) by esterifying an acyl-group to the sn-2 position of the glycerol backbone. PA is then transferred to the inner mitochondrial membrane to continue cardiolipin synthesis. Fourth, magnesium-dependent phosphatidate cytidylyltransferase catalyzes the conversion of PA into CDP-diacylglycerol. Fifth, CDP-diacylglycerol--glycerol-3-phosphate 3-phosphatidyltransferase synthesizes phosphatidylglycerophosphate (PGP). Sixth, phosphatidylglycerophosphatase and protein-tyrosine phosphatase dephosphorylates PGP to form phosphatidylglycerol (PG). Last, cardiolipin synthase catalyzes the synthesis of cardiolipin by transferring a phosphatidyl group from a second CDP-diacylglycerol to PG.

## Proteins
Probable glycerol-3-phosphate dehydrogenase 2 (gpdh-2, P34517); Probable cardiolipin synthase (CMP-forming) (crls-1, O01916); Uncharacterized protein (F13D11.3, Q19388); CDP-diacylglycerol--glycerol-3-phosphate 3-phosphatidyltransferase (pgs-1, Q9BL79); Phosphatidate cytidylyltransferase (cdgs-1, P53439); Putative 1-acyl-sn-glycerol-3-phosphate acyltransferase acl-1 (acl-1, Q93841); Probable glycerol-3-phosphate acyltransferase, mitochondrial (acl-6, Q22949)

## Metabolites
CDP-DG(18:2(9Z,12Z)/18:3(9Z,12Z,15Z)); CDP-DG(20:0/20:0); CL(18:2(9Z,12Z)/18:3(9Z,12Z,15Z)/20:0/20:0); Coenzyme A; Cytidine monophosphate; Cytidine triphosphate; Dihydroxyacetone phosphate; Glycerol 3-phosphate; Hydrogen Ion; LPA(18:2(9Z,12Z)/0:0); Linoleoyl-CoA; NAD; NADH; PA(18:2(9Z,12Z)/18:3(9Z,12Z,15Z)); PG(18:2(9Z,12Z)/18:3(9Z,12Z,15Z)); PGP(18:2(9Z,12Z)/18:3(9Z,12Z,15Z)); Phosphate; Pyrophosphate; Water; alpha-Linolenoyl-CoA

## Reactions and transport
1. NADH + Dihydroxyacetone phosphate + Hydrogen Ion => NAD + Glycerol 3-phosphate; catalysed by Glycerol-3-phosphate dehydrogenase [NAD(+)], cytoplasmic (gpdh-2)
2. Linoleoyl-CoA + Glycerol 3-phosphate => Coenzyme A + LPA(18:2(9Z,12Z)/0:0); catalysed by Probable glycerol-3-phosphate acyltransferase, mitochondrial (acl-6)
3. alpha-Linolenoyl-CoA + LPA(18:2(9Z,12Z)/0:0) => Coenzyme A + PA(18:2(9Z,12Z)/18:3(9Z,12Z,15Z)); catalysed by Putative 1-acyl-sn-glycerol-3-phosphate acyltransferase acl-1 (acl-1)
4. Transport: PA(18:2(9Z,12Z)/18:3(9Z,12Z,15Z)) [Mitochondrial Outer Membrane] => PA(18:2(9Z,12Z)/18:3(9Z,12Z,15Z)) [Mitochondrial Inner Membrane]
5. PA(18:2(9Z,12Z)/18:3(9Z,12Z,15Z)) + Cytidine triphosphate => CDP-DG(18:2(9Z,12Z)/18:3(9Z,12Z,15Z)) + Pyrophosphate; catalysed by Phosphatidate cytidylyltransferase (cdgs-1); EC 2.7.7.41
6. CDP-DG(18:2(9Z,12Z)/18:3(9Z,12Z,15Z)) + Glycerol 3-phosphate => Cytidine monophosphate + PGP(18:2(9Z,12Z)/18:3(9Z,12Z,15Z)); catalysed by CDP-diacylglycerol--glycerol-3-phosphate 3-phosphatidyltransferase (pgs-1); EC 2.7.8.5
7. Water + PGP(18:2(9Z,12Z)/18:3(9Z,12Z,15Z)) => PG(18:2(9Z,12Z)/18:3(9Z,12Z,15Z)) + Phosphate; catalysed by Uncharacterized protein (F13D11.3)
8. CDP-DG(20:0/20:0) + PG(18:2(9Z,12Z)/18:3(9Z,12Z,15Z)) => Cytidine monophosphate + CL(18:2(9Z,12Z)/18:3(9Z,12Z,15Z)/20:0/20:0); catalysed by Probable cardiolipin synthase (CMP-forming) (crls-1)

## Linked pathways
Glycolysis via Dihydroxyacetone phosphate